One subsystem of Clostridium_innocuum_HFG2 (aitorres2/Analysis-of-Metabolic-Interactions-in-a-Synthetic-Consortium-Including-Butyrogenic-Gut-Microbes), a genome-scale metabolic model of [Clostridium] innocuum: 12 reactions and 4 genes.

- 2-Oxoglutarate + L-Tryptophan <-> L-Glutamate + Indolepyruvate in the cytosol. L-Tryptophan:2-oxoglutarate aminotransferase (EC 2.6.1.1, 2.6.1.57, 2.6.1.27), encoded by contig_19_103445_104590. KEGG R00684; MetaNetX MNXR104947.
- 2-Oxoglutarate + 5-Hydroxy-L-tryptophan <-> L-Glutamate + 5-Hydroxyindolepyruvate in the cytosol. 5-Hydroxy-L-tryptophan:2-oxoglutarate aminotransferase (EC 2.6.1.1, 2.6.1.57, 2.6.1.27), encoded by contig_19_103445_104590. MetaNetX MNXR107675.
- NAD + Indolelactate <-> H+ + NADH + Indolepyruvate in the cytosol. Indolelactate:NAD+ oxidoreductase (EC 1.1.1.110, 1.1.1.222), encoded by contig_58_149096_150010. KEGG R01971; MetaNetX MNXR107253.
- NAD + PLCT <-> H+ + NADH + Phenylpyruvate in the cytosol. Phenyllactate:NAD+ oxidoreductase (EC 1.1.1.110, 1.1.1.222), encoded by contig_58_149096_150010. MetaNetX MNXR106955.
- NADP + PLCT <-> H+ + NADPH + Phenylpyruvate in the cytosol. Phenyllactate:NADP+ oxidoreductase (EC 1.1.1.110, 1.1.1.222), encoded by contig_58_149096_150010. MetaNetX MNXR106956.
- NAD + HPL <-> H+ + NADH + p-hydroxyphenylpyruvate in the cytosol. 4-hydroxyphenyllactate:NAD+ oxidoreductase (EC 1.1.1.110, 1.1.1.222), encoded by contig_58_149096_150010. KEGG R03336; MetaNetX MNXR94842.
- NAD + (R)-3-(4-Hydroxyphenyl)lactate <-> H+ + NADH + p-hydroxyphenylpyruvate in the cytosol. (R)-3-(4-hydroxyphenyl)lactate:NAD+ 2-oxidoreductase (EC 1.1.1.110, 1.1.1.222), encoded by contig_58_149096_150010. KEGG R03337; MetaNetX MNXR108103.
- NADP + HPL <-> H+ + NADPH + p-hydroxyphenylpyruvate in the cytosol. 4-Hydroxyphenyllactate:NADP+ oxidoreductase (EC 1.1.1.110, 1.1.1.222), encoded by contig_58_149096_150010. KEGG R03338; MetaNetX MNXR108104.
- NADP + (R)-3-(4-Hydroxyphenyl)lactate <-> H+ + NADPH + p-hydroxyphenylpyruvate in the cytosol. (R)-3-(4-hydroxyphenyl)lactate:NADP+ 2-oxidoreductase (EC 1.1.1.110, 1.1.1.222), encoded by contig_58_149096_150010. KEGG R03339; MetaNetX MNXR108105.
- ETF-Reduced + (E)-Cinnamate -> H+ + ETF-Oxidized + Phenylpropanoate in the cytosol. 3-(aryl)acrylate reductase (EC 1.3.8.15), encoded by contig_11_42352_43485 or contig_5_38749_37613.
- ETF-Reduced + (2E)-3-(1H-indol-3-yl)prop-2-enoate -> H+ + ETF-Oxidized + 3-(1H-indol-3-yl)propanoate in the cytosol. 3-(aryl)acrylate reductase (EC 1.3.8.15), encoded by contig_11_42352_43485 or contig_5_38749_37613.
- ETF-Reduced + 4-Coumarate -> H+ + ETF-Oxidized + Phloretate in the cytosol. 3-(aryl)acrylate reductase (EC 1.3.8.15), encoded by contig_11_42352_43485 or contig_5_38749_37613.

Genes: contig_19_103445_104590, contig_58_149096_150010, contig_11_42352_43485, contig_5_38749_37613

Subsystem: L-tyrosine degradation V (Stickland reaction)